Cardiolipin Biosynthesis CL(a-13:0/a-15:0/i-17:0/i-20:0)[rac] (SMP0360718)

Organism: Homo sapiens
Category: Metabolite Pathway / Metabolic

Reactions among these elements:
1. Dihydroxyacetone phosphate + NADH => Glycerol 3-phosphate + NAD; catalysed by Glycerol-3-phosphate dehydrogenase [NAD(+)], cytoplasmic (GPD1)
2. Anteisotridecanoyl-CoA + Glycerol 3-phosphate => Coenzyme A + LysoPA(a-13:0/0:0); catalysed by Glycerol-3-phosphate acyltransferase (GPAM)
3. LysoPA(a-13:0/0:0) + Anteisopentadecanoyl-CoA => PA(a-13:0/a-15:0) + Coenzyme A; catalysed by 1-Acyl-sn-glycerol-3-phosphate acyltransferase epsilon (AGPAT5)
4. Cytidine triphosphate + PA(a-13:0/a-15:0) => Pyrophosphate + CDP-DG(a-13:0/a-15:0); catalysed by Phosphatidate cytidylyltransferase 2 (CDS2)
5. CDP-DG(a-13:0/a-15:0) + Glycerol 3-phosphate => PGP(a-13:0/a-15:0) + Cytidine monophosphate; catalysed by CDP-diacylglycerol--glycerol-3-phosphate 3-phosphatidyltransferase, mitochondrial (PGS1)

Proteins:
Glycerol-3-phosphate dehydrogenase [NAD(+)], cytoplasmic (GPD1, P21695); 1-Acyl-sn-glycerol-3-phosphate acyltransferase epsilon (AGPAT5, Q9NUQ2); Phosphatidate cytidylyltransferase 2 (CDS2, O95674); CDP-diacylglycerol--glycerol-3-phosphate 3-phosphatidyltransferase, mitochondrial (PGS1, Q32NB8); Phosphatidylglycerophosphatase and protein-tyrosine phosphatase 1 (PTPMT1, Q8WUK0); Cardiolipin synthase (CRLS1, Q9UJA2); Glycerol-3-phosphate acyltransferase

Genes in the diagram:
GPAM

Metabolites:
Anteisopentadecanoyl-CoA; Anteisotridecanoyl-CoA; CDP-DG(a-13:0/a-15:0); CDP-DG(i-17:0/i-20:0); Coenzyme A; Cytidine monophosphate; Cytidine triphosphate; Dihydroxyacetone phosphate; Glycerol 3-phosphate; Hydrogen Ion; LysoPA(a-13:0/0:0); NAD; NADH; PA(a-13:0/a-15:0); PG(16:0/16:0); PGP(a-13:0/a-15:0); Phosphate; Pyrophosphate; Water

Summary:
Cardiolipin (CL) is an important component of the inner mitochondrial membrane where it constitutes about 20% of the total lipid composition. It is essential for the optimal function of numerous enzymes that are involved in mitochondrial energy metabolism (Wikipedia). Cardiolipin biosynthesis occurs mainly in the mitochondria, but there also exists an alternative synthesis route for CDP-diacylglycerol that takes place in the endoplasmic reticulum. This second route may supplement this pathway. All membrane-localized enzymes are coloured dark green in the image. First, dihydroxyacetone phosphate (or glycerone phosphate) from glycolysis is used by the cytosolic enzyme glycerol-3-phosphate dehydrogenase [NAD(+)] to synthesize sn-glycerol 3-phosphate. Second, the mitochondrial outer membrane enzyme glycerol-3-phosphate acyltransferase esterifies an acyl-group to the sn-1 position of sn-glycerol 3-phosphate to form 1-acyl-sn-glycerol 3-phosphate (lysophosphatidic acid or LPA). Third, the enzyme 1-acyl-sn-glycerol-3-phosphate acyltransferase converts LPA into phosphatidic acid (PA or 1,2-diacyl-sn-glycerol 3-phosphate) by esterifying an acyl-group to the sn-2 position of the glycerol backbone. PA is then transferred to the inner mitochondrial membrane to continue cardiolipin synthesis. Fourth, magnesium-dependent phosphatidate cytidylyltransferase catalyzes the conversion of PA into CDP-diacylglycerol. Fifth, CDP-diacylglycerol--glycerol-3-phosphate 3-phosphatidyltransferase synthesizes phosphatidylglycerophosphate (PGP). Sixth, phosphatidylglycerophosphatase and protein-tyrosine phosphatase dephosphorylates PGP to form phosphatidylglycerol (PG). Last, cardiolipin synthase catalyzes the synthesis of cardiolipin by transferring a phosphatidyl group from a second CDP-diacylglycerol to PG. It requires a divalent metal cation cofactor.

References:
PMID 16678169, PMID 21173190, PMID 22409430, PMID 18238778, PMID 16460752, PMID 24549054, PMID 7772607, PMID 14702039, PMID 17974005